Nucleotide metabolism - Haloferax mediterranei
KEGG pathway hme01232
Organism: Haloferax mediterranei (Prokaryotes > Archaea > Methanobacteriota > Haloferax)
Projected from a reference pathway through KEGG orthologs, so not all of it need apply to this organism.
Class: Pathway map

[Deoxyribonucleotide biosynthesis, ADP/GDP/CDP/UDP => dATP/dGTP/dCTP/dUTP (module M00053, complete in this genome)]
1) ADP => dADP. dADP + Thioredoxin disulfide + H2O <=> Thioredoxin + ADP (R02017, EC 1.17.4.1). Catalysed by ribonucleoside-diphosphate reductase alpha chain: nrdA1 (HFX_0030), nrdA_2 (HFX_2460), nrd (HFX_6013); ribonucleoside-diphosphate reductase beta chain: nrdB1 (HFX_0031), nrdB_2 (HFX_6426).
2) dADP <=> dATP. ATP + dADP <=> ADP + dATP (R01137, EC 2.7.4.6). Catalysed by nucleoside-diphosphate kinase: ndk (HFX_2751).
3) New starting compound: GDP => dGDP. dGDP + Thioredoxin disulfide + H2O <=> GDP + Thioredoxin (R02019, EC 1.17.4.1). Catalysed by ribonucleoside-diphosphate reductase alpha chain: nrdA1, nrdA_2, nrd; ribonucleoside-diphosphate reductase beta chain: nrdB1, nrdB_2.
4) dGDP <=> dGTP. ATP + dGDP <=> ADP + dGTP (R01857, EC 2.7.4.6). Catalysed by nucleoside-diphosphate kinase: ndk.
5) New starting compound: CDP => dCDP. dCDP + Thioredoxin disulfide + H2O <=> Thioredoxin + CDP (R02024, EC 1.17.4.1). Catalysed by ribonucleoside-diphosphate reductase alpha chain: nrdA1, nrdA_2, nrd; ribonucleoside-diphosphate reductase beta chain: nrdB1, nrdB_2.
6) dCDP <=> dCTP. ATP + dCDP <=> ADP + dCTP (R02326, EC 2.7.4.6). Catalysed by nucleoside-diphosphate kinase: ndk.
7) New starting compound: UDP <=> dUDP. dUDP + Thioredoxin disulfide + H2O <=> Thioredoxin + UDP (R02018, EC 1.17.4.1). Catalysed by ribonucleoside-diphosphate reductase alpha chain: nrdA1, nrdA_2, nrd; ribonucleoside-diphosphate reductase beta chain: nrdB1, nrdB_2.
8) dUDP <=> dUTP. ATP + dUDP <=> ADP + dUTP (R02331, EC 2.7.4.6). Catalysed by nucleoside-diphosphate kinase: ndk.

[Pyrimidine deoxyribonucleotide biosynthesis, UDP => dTTP (module M00938, complete in this genome)]
1) UDP <=> dUDP. Reaction R02018 (nrdA1, nrdA_2, nrd, nrdB1, nrdB_2), as in step 7 of module M00053.
2) dUDP <=> dUTP. Reaction R02331 (ndk), as in step 8 of module M00053.
3) dUTP => dUMP. dUTP + H2O <=> dUMP + Diphosphate (R02100, EC 3.6.1.23). Catalysed by dUTP diphosphatase: dcd_2 (HFX_2050).
4) dUMP => dTMP. dUMP + 5,10-Methylenetetrahydrofolate <=> Dihydrofolate + dTMP (R02101, EC 2.1.1.45). Catalysed by thymidylate synthase: thyA (HFX_2913).
5) dTMP => dTDP. ATP + dTMP <=> ADP + dTDP (R02094, EC 2.7.4.9). Catalysed by dTMP kinase: tmk (HFX_2264).
6) dTDP <=> dTTP. ATP + dTDP <=> ADP + dTTP (R02093, EC 2.7.4.6). Catalysed by nucleoside-diphosphate kinase: ndk.

[Pyrimidine ribonucleotide biosynthesis, UMP => UDP/UTP,CDP/CTP (module M00052, complete in this genome)]
1) UMP <=> UDP. ATP + UMP <=> ADP + UDP (R00158, EC 2.7.4.22). Catalysed by uridylate kinase: pyrH (HFX_1947).
2) UDP <=> UTP. ATP + UDP <=> ADP + UTP (R00156, EC 2.7.4.6). Catalysed by nucleoside-diphosphate kinase: ndk.
3) UTP => CTP. ATP + UTP + Ammonia <=> ADP + Orthophosphate + CTP (R00571, EC 6.3.4.2). Catalysed by CTP synthase: pyrG (HFX_2641). Alternatively: ATP + UTP + L-Glutamine + H2O <=> ADP + Orthophosphate + CTP + L-Glutamate (R00573, EC 6.3.4.2). Catalysed by CTP synthase: pyrG.
4) CTP <=> CDP. ATP + CDP <=> ADP + CTP (R00570, EC 2.7.4.6). Catalysed by nucleoside-diphosphate kinase: ndk.

[Adenine ribonucleotide biosynthesis, IMP => ADP,ATP (module M00049, complete in this genome)]
1) IMP => N6-(1,2-Dicarboxyethyl)-AMP. GTP + IMP + L-Aspartate <=> GDP + Orthophosphate + N6-(1,2-Dicarboxyethyl)-AMP (R01135, EC 6.3.4.4). Catalysed by adenylosuccinate synthase: purA (HFX_1140).
2) N6-(1,2-Dicarboxyethyl)-AMP => AMP. N6-(1,2-Dicarboxyethyl)-AMP <=> Fumarate + AMP (R01083, EC 4.3.2.2). Catalysed by adenylosuccinate lyase: purB (HFX_1092).
3) AMP <=> ADP. ATP + AMP <=> 2 ADP (R00127, EC 2.7.4.3). Catalysed by adenylate kinase: adk (HFX_2510); adenylate kinase: HFX_1361.
4) ADP <=> ATP. ATP + NDP <=> ADP + Nucleoside triphosphate (R00331, EC 2.7.4.6). Catalysed by nucleoside-diphosphate kinase: ndk.

[Guanine ribonucleotide biosynthesis, IMP => GDP,GTP (module M00050, partly present)]
1) IMP => Xanthosine 5'-phosphate. IMP + NAD+ + H2O <=> Xanthosine 5'-phosphate + NADH + H+ (R01130, EC 1.1.1.205). Catalysed by IMP dehydrogenase: guaB (HFX_1282), guaB1 (HFX_6313).
2) Xanthosine 5'-phosphate => GMP. ATP + Xanthosine 5'-phosphate + Ammonia <=> AMP + Diphosphate + GMP (R01230, EC 6.3.5.2). Catalysed by GMP synthase (glutamine-hydrolysing): guaA (HFX_0210), guaAA_1 (HFX_0619), guaA (HFX_2642). Alternatively: ATP + Xanthosine 5'-phosphate + L-Glutamine + H2O <=> AMP + Diphosphate + GMP + L-Glutamate (R01231, EC 6.3.5.2). Catalysed by GMP synthase (glutamine-hydrolysing): guaA, guaAA_1.
3) GMP <=> GDP. Reaction R00332. No gene is listed for this step.
4) GDP <=> GTP. ATP + GDP <=> ADP + GTP (R00330, EC 2.7.4.6). Catalysed by nucleoside-diphosphate kinase: ndk.

[Further reactions]
IMP => Inosine. IMP + H2O <=> Inosine + Orthophosphate (R01126, EC 3.1.3.5). Catalysed by 5'/3'-nucleotidase: surE (HFX_1384), surE (HFX_6238); 5'-nucleotidase / UDP-sugar diphosphatase: ushA (HFX_2698).
AMP => Adenosine. AMP + H2O <=> Adenosine + Orthophosphate (R00183, EC 3.1.3.5). Catalysed by 5'/3'-nucleotidase: surE; 5'-nucleotidase / UDP-sugar diphosphatase: ushA.
GMP => Guanosine. GMP + H2O <=> Guanosine + Orthophosphate (R01227, EC 3.1.3.5). Catalysed by 5'/3'-nucleotidase: surE; 5'-nucleotidase / UDP-sugar diphosphatase: ushA.
Guanosine <=> Guanine. Guanosine + Orthophosphate <=> Guanine + alpha-D-Ribose 1-phosphate (R02147, EC 2.4.2.15). Catalysed by guanosine phosphorylase: udp (HFX_2629).
Adenine <=> AMP. AMP + Diphosphate <=> Adenine + 5-Phospho-alpha-D-ribose 1-diphosphate (R00190, EC 2.4.2.7). Catalysed by adenine phosphoribosyltransferase: apt2 (HFX_1073), apt3 (HFX_2296).
AMP => Adenine. AMP + Orthophosphate <=> Adenine + D-Ribose 1,5-bisphosphate (R10836, EC 2.4.2.57). Catalysed by AMP phosphorylase: deoA (HFX_0962).
dGTP => Deoxyguanosine. dGTP + H2O <=> Deoxyguanosine + Triphosphate (R01856, EC 3.1.5.1). Catalysed by dGTPase: dgt (HFX_0590).
dGMP => Deoxyguanosine. dGMP + H2O <=> Deoxyguanosine + Orthophosphate (R01968, EC 3.1.3.5). Catalysed by 5'/3'-nucleotidase: surE; 5'-nucleotidase / UDP-sugar diphosphatase: ushA.
Uracil => UMP. UMP + Diphosphate <=> Uracil + 5-Phospho-alpha-D-ribose 1-diphosphate (R00966, EC 2.4.2.9). Catalysed by uracil phosphoribosyltransferase: upp (HFX_2972).
UMP => Uridine. UMP + H2O <=> Uridine + Orthophosphate (R00963, EC 3.1.3.5). Catalysed by 5'/3'-nucleotidase: surE; 5'-nucleotidase / UDP-sugar diphosphatase: ushA.
Uridine => UMP. ATP + Uridine <=> ADP + UMP (R00964, EC 2.7.1.48). Catalysed by uridine kinase: udk (HFX_2808).
UMP => Uracil. UMP + Orthophosphate <=> Uracil + D-Ribose 1,5-bisphosphate (R10838, EC 2.4.2.57). Catalysed by AMP phosphorylase: deoA.
Uridine => UMP. GTP + Uridine <=> GDP + UMP (R00968, EC 2.7.1.48). Catalysed by uridine kinase: udk.
Uridine <=> Uracil. Uridine + Orthophosphate <=> Uracil + alpha-D-Ribose 1-phosphate (R01876, EC 2.4.2.3). Catalysed by uridine phosphorylase: udp (HFX_1638).
CMP => Cytidine. CMP + H2O <=> Cytidine + Orthophosphate (R00511, EC 3.1.3.5). Catalysed by 5'/3'-nucleotidase: surE; 5'-nucleotidase / UDP-sugar diphosphatase: ushA.
Cytidine => CMP. ATP + Cytidine <=> ADP + CMP (R00513, EC 2.7.1.48). Catalysed by uridine kinase: udk.
CMP <=> CDP. ATP + CMP <=> ADP + CDP (R00512, EC 2.7.4.25). Catalysed by CMP/dCMP kinase: cmk (HFX_2508).
CMP => Cytosine. CMP + Orthophosphate <=> Cytosine + D-Ribose 1,5-bisphosphate (R10837, EC 2.4.2.57). Catalysed by AMP phosphorylase: deoA.
Cytidine => CMP. GTP + Cytidine <=> GDP + CMP (R00517, EC 2.7.1.48). Catalysed by uridine kinase: udk.
Cytidine => Uridine. Cytidine + H2O <=> Uridine + Ammonia (R01878, EC 3.5.4.5). Catalysed by cytidine deaminase: cdd (HFX_1639).
dUMP => dUDP. ATP + dUMP <=> ADP + dUDP (R02098, EC 2.7.4.9). Catalysed by dTMP kinase: tmk.
dUMP => Deoxyuridine. dUMP + H2O <=> Deoxyuridine + Orthophosphate (R02102, EC 3.1.3.5). Catalysed by 5'/3'-nucleotidase: surE; 5'-nucleotidase / UDP-sugar diphosphatase: ushA.
Deoxyuridine => dUMP. ATP + Deoxyuridine <=> ADP + dUMP (R02099, EC 2.7.1.21). Catalysed by thymidine kinase: tdk (HFX_2885).
dCMP => Deoxycytidine. dCMP + H2O <=> Deoxycytidine + Orthophosphate (R01664, EC 3.1.3.5). Catalysed by 5'/3'-nucleotidase: surE; 5'-nucleotidase / UDP-sugar diphosphatase: ushA.
dCMP <=> dCDP. ATP + dCMP <=> ADP + dCDP (R01665, EC 2.7.4.25). Catalysed by CMP/dCMP kinase: cmk.
Deoxycytidine => Deoxyuridine. Deoxycytidine + H2O <=> Deoxyuridine + Ammonia (R02485, EC 3.5.4.5). Catalysed by cytidine deaminase: cdd.
dCTP => dUTP. dCTP + H2O <=> dUTP + Ammonia (R02325, EC 3.5.4.13). Catalysed by dCTP deaminase: dcd (HFX_0631).
dTMP => Thymidine. dTMP + H2O <=> Thymidine + Orthophosphate (R01569, EC 3.1.3.5). Catalysed by 5'/3'-nucleotidase: surE; 5'-nucleotidase / UDP-sugar diphosphatase: ushA.
Thymidine => dTMP. ATP + Thymidine <=> ADP + dTMP (R01567, EC 2.7.1.21). Catalysed by thymidine kinase: tdk.
Xanthosine 5'-phosphate => Xanthosine. Xanthosine 5'-phosphate + H2O <=> Xanthosine + Orthophosphate (R02719, EC 3.1.3.5). Catalysed by 5'/3'-nucleotidase: surE; 5'-nucleotidase / UDP-sugar diphosphatase: ushA.
XTP => Xanthosine 5'-phosphate. XTP + H2O <=> Xanthosine 5'-phosphate + Diphosphate (R02720, EC 3.6.1.66). Catalysed by XTP/dITP diphosphohydrolase: ham1 (HFX_1984).
dIDP <=> dITP. ATP + dIDP <=> ADP + dITP (R03530, EC 2.7.4.6). Catalysed by nucleoside-diphosphate kinase: ndk.
dITP => 2'-Deoxyinosine 5'-phosphate. dITP + H2O <=> 2'-Deoxyinosine 5'-phosphate + Diphosphate (R03531, EC 3.6.1.66). Catalysed by XTP/dITP diphosphohydrolase: ham1.
2'-Deoxyinosine 5'-phosphate => Deoxyinosine. 2'-Deoxyinosine 5'-phosphate + H2O <=> Deoxyinosine + Orthophosphate (R12958, EC 3.1.3.5). Catalysed by 5'/3'-nucleotidase: surE; 5'-nucleotidase / UDP-sugar diphosphatase: ushA.
XTP => XDP. XTP + H2O <=> XDP + Orthophosphate (R12589, EC 3.6.1.73). Catalysed by inosine/xanthosine triphosphatase: HFX_0763.
ITP => IDP. ITP + H2O <=> IDP + Orthophosphate (R00719, EC 3.6.1.73). Catalysed by inosine/xanthosine triphosphatase: HFX_0763.
IDP <=> ITP. ATP + IDP <=> ADP + ITP (R00722, EC 2.7.4.6). Catalysed by nucleoside-diphosphate kinase: ndk.
dAMP <=> dADP. ATP + dAMP <=> ADP + dADP (R01547, EC 2.7.4.3). Catalysed by adenylate kinase: adk; adenylate kinase: HFX_1361.
dAMP => Deoxyadenosine. dAMP + H2O <=> Deoxyadenosine + Orthophosphate (R02088, EC 3.1.3.5). Catalysed by 5'/3'-nucleotidase: surE; 5'-nucleotidase / UDP-sugar diphosphatase: ushA.

[Modules complete in this genome]
Adenine ribonucleotide biosynthesis, IMP => ADP,ATP (M00049)
Pyrimidine ribonucleotide biosynthesis, UMP => UDP/UTP,CDP/CTP (M00052)
Deoxyribonucleotide biosynthesis, ADP/GDP/CDP/UDP => dATP/dGTP/dCTP/dUTP (M00053)
Pyrimidine deoxyribonucleotide biosynthesis, UDP => dTTP (M00938)
